Pathway: Metabolic pathways - Tateyamaria omphalii (part 1 of 8)
KEGG pathway tom01100
Organism: Tateyamaria omphalii (Prokaryotes > Bacteria > Alphaproteobacteria > Tateyamaria)
The steps and any description are KEGG's general ones. This genome's genes are matched to them by orthology.
Class: Pathway map

Fatty acid biosynthesis, elongation (module M00083, complete in this genome)
1) Acetyl-[acyl-carrier protein] + Malonyl-[acyl-carrier protein] <=> Acetoacetyl-[acp]. Acetyl-[acyl-carrier protein] + Malonyl-[acyl-carrier protein] <=> Acetoacetyl-[acp] + CO2 + Acyl-carrier protein (R04355, EC 2.3.1.179, 2.3.1.41). Catalysed by 3-oxoacyl-[acyl-carrier-protein] synthase I: BWR18_03400; 3-oxoacyl-[acyl-carrier-protein] synthase II: BWR18_05180.
2) Acetoacetyl-[acp] <=> (3R)-3-Hydroxybutanoyl-[acyl-carrier protein]. (3R)-3-Hydroxybutanoyl-[acyl-carrier protein] + NADP+ <=> Acetoacetyl-[acp] + NADPH + H+ (R04533, EC 1.1.1.100). Catalysed by 3-oxoacyl-[acyl-carrier protein] reductase: BWR18_00165, BWR18_05165, BWR18_08630, BWR18_10235, fabG (BWR18_20320).
3) (3R)-3-Hydroxybutanoyl-[acyl-carrier protein] <=> But-2-enoyl-[acyl-carrier protein]. (3R)-3-Hydroxybutanoyl-[acyl-carrier protein] <=> But-2-enoyl-[acyl-carrier protein] + H2O (R04428, EC 4.2.1.59). Catalysed by 3-hydroxyacyl-[acyl-carrier protein] dehydratase / trans-2-decenoyl-[acyl-carrier protein] isomerase: BWR18_03405; 3-hydroxyacyl-[acyl-carrier-protein] dehydratase: BWR18_06175.
4) But-2-enoyl-[acyl-carrier protein] <=> Butyryl-[acp]. Butyryl-[acp] + NAD+ <=> But-2-enoyl-[acyl-carrier protein] + NADH + H+ (R04429, EC 1.3.1.9). Catalysed by enoyl-[acyl-carrier protein] reductase I: BWR18_03395, BWR18_08260, BWR18_19545. Alternatively: Butyryl-[acp] + NADP+ <=> But-2-enoyl-[acyl-carrier protein] + NADPH + H+ (R04430, EC 1.3.1.10). Catalysed by enoyl-[acyl-carrier protein] reductase I: BWR18_03395, BWR18_08260, BWR18_19545.
5) Butyryl-[acp] + Malonyl-[acyl-carrier protein] <=> 3-Oxohexanoyl-[acp]. Butyryl-[acp] + Malonyl-[acyl-carrier protein] <=> 3-Oxohexanoyl-[acp] + CO2 + Acyl-carrier protein (R04952, EC 2.3.1.179, 2.3.1.41). Catalysed by 3-oxoacyl-[acyl-carrier-protein] synthase I: BWR18_03400; 3-oxoacyl-[acyl-carrier-protein] synthase II: BWR18_05180.
6) 3-Oxohexanoyl-[acp] <=> (3R)-3-Hydroxyhexanoyl-[acyl-carrier protein]. (3R)-3-Hydroxyhexanoyl-[acyl-carrier protein] + NADP+ <=> 3-Oxohexanoyl-[acp] + NADPH + H+ (R04953, EC 1.1.1.100). Catalysed by 3-oxoacyl-[acyl-carrier protein] reductase: BWR18_00165, BWR18_05165, BWR18_08630, BWR18_10235, fabG.
7) (3R)-3-Hydroxyhexanoyl-[acyl-carrier protein] <=> trans-Hex-2-enoyl-[acp]. (3R)-3-Hydroxyhexanoyl-[acyl-carrier protein] <=> trans-Hex-2-enoyl-[acp] + H2O (R04954, EC 4.2.1.59). Catalysed by 3-hydroxyacyl-[acyl-carrier protein] dehydratase / trans-2-decenoyl-[acyl-carrier protein] isomerase: BWR18_03405; 3-hydroxyacyl-[acyl-carrier-protein] dehydratase: BWR18_06175.
8) trans-Hex-2-enoyl-[acp] <=> Hexanoyl-[acp]. Hexanoyl-[acp] + NAD+ <=> trans-Hex-2-enoyl-[acp] + NADH + H+ (R04955, EC 1.3.1.9). Catalysed by enoyl-[acyl-carrier protein] reductase I: BWR18_03395, BWR18_08260, BWR18_19545. Alternatively: Hexanoyl-[acp] + NADP+ <=> trans-Hex-2-enoyl-[acp] + NADPH + H+ (R04956, EC 1.3.1.10). Catalysed by enoyl-[acyl-carrier protein] reductase I: BWR18_03395, BWR18_08260, BWR18_19545.
9) Hexanoyl-[acp] + Malonyl-[acyl-carrier protein] <=> 3-Oxooctanoyl-[acp]. Hexanoyl-[acp] + Malonyl-[acyl-carrier protein] <=> 3-Oxooctanoyl-[acp] + CO2 + Acyl-carrier protein (R04957, EC 2.3.1.179, 2.3.1.41). Catalysed by 3-oxoacyl-[acyl-carrier-protein] synthase I: BWR18_03400; 3-oxoacyl-[acyl-carrier-protein] synthase II: BWR18_05180.
10) 3-Oxooctanoyl-[acp] <=> (3R)-3-Hydroxyoctanoyl-[acyl-carrier protein]. (3R)-3-Hydroxyoctanoyl-[acyl-carrier protein] + NADP+ <=> 3-Oxooctanoyl-[acp] + NADPH + H+ (R04536, EC 1.1.1.100). Catalysed by 3-oxoacyl-[acyl-carrier protein] reductase: BWR18_00165, BWR18_05165, BWR18_08630, BWR18_10235, fabG.
11) (3R)-3-Hydroxyoctanoyl-[acyl-carrier protein] <=> trans-Oct-2-enoyl-[acp]. (3R)-3-Hydroxyoctanoyl-[acyl-carrier protein] <=> trans-Oct-2-enoyl-[acp] + H2O (R04537, EC 4.2.1.59). Catalysed by 3-hydroxyacyl-[acyl-carrier protein] dehydratase / trans-2-decenoyl-[acyl-carrier protein] isomerase: BWR18_03405; 3-hydroxyacyl-[acyl-carrier-protein] dehydratase: BWR18_06175.
12) trans-Oct-2-enoyl-[acp] <=> Octanoyl-[acp]. Octanoyl-[acp] + NAD+ <=> trans-Oct-2-enoyl-[acp] + NADH + H+ (R04958, EC 1.3.1.9). Catalysed by enoyl-[acyl-carrier protein] reductase I: BWR18_03395, BWR18_08260, BWR18_19545. Alternatively: Octanoyl-[acp] + NADP+ <=> trans-Oct-2-enoyl-[acp] + NADPH + H+ (R04959, EC 1.3.1.10). Catalysed by enoyl-[acyl-carrier protein] reductase I: BWR18_03395, BWR18_08260, BWR18_19545.
13) Octanoyl-[acp] + Malonyl-[acyl-carrier protein] <=> 3-Oxodecanoyl-[acp]. Octanoyl-[acp] + Malonyl-[acyl-carrier protein] <=> 3-Oxodecanoyl-[acp] + CO2 + Acyl-carrier protein (R04960, EC 2.3.1.179, 2.3.1.41). Catalysed by 3-oxoacyl-[acyl-carrier-protein] synthase I: BWR18_03400; 3-oxoacyl-[acyl-carrier-protein] synthase II: BWR18_05180.
14) 3-Oxodecanoyl-[acp] <=> (3R)-3-Hydroxydecanoyl-[acyl-carrier protein]. (3R)-3-Hydroxydecanoyl-[acyl-carrier protein] + NADP+ <=> 3-Oxodecanoyl-[acp] + NADPH (R04534, EC 1.1.1.100). Catalysed by 3-oxoacyl-[acyl-carrier protein] reductase: BWR18_00165, BWR18_05165, BWR18_08630, BWR18_10235, fabG.
15) (3R)-3-Hydroxydecanoyl-[acyl-carrier protein] <=> trans-Dec-2-enoyl-[acp]. (3R)-3-Hydroxydecanoyl-[acyl-carrier protein] <=> trans-Dec-2-enoyl-[acp] + H2O (R04535, EC 4.2.1.59). Catalysed by 3-hydroxyacyl-[acyl-carrier protein] dehydratase / trans-2-decenoyl-[acyl-carrier protein] isomerase: BWR18_03405; 3-hydroxyacyl-[acyl-carrier-protein] dehydratase: BWR18_06175.
16) trans-Dec-2-enoyl-[acp] <=> Decanoyl-[acp]. Decanoyl-[acp] + NAD+ <=> trans-Dec-2-enoyl-[acp] + NADH + H+ (R04961, EC 1.3.1.9). Catalysed by enoyl-[acyl-carrier protein] reductase I: BWR18_03395, BWR18_08260, BWR18_19545. Alternatively: Decanoyl-[acp] + NADP+ <=> trans-Dec-2-enoyl-[acp] + NADPH + H+ (R04962, EC 1.3.1.10). Catalysed by enoyl-[acyl-carrier protein] reductase I: BWR18_03395, BWR18_08260, BWR18_19545.
17) Decanoyl-[acp] + Malonyl-[acyl-carrier protein] <=> 3-Oxododecanoyl-[acp]. Decanoyl-[acp] + Malonyl-[acyl-carrier protein] <=> 3-Oxododecanoyl-[acp] + CO2 + Acyl-carrier protein (R04963, EC 2.3.1.179, 2.3.1.41). Catalysed by 3-oxoacyl-[acyl-carrier-protein] synthase I: BWR18_03400; 3-oxoacyl-[acyl-carrier-protein] synthase II: BWR18_05180.
18) 3-Oxododecanoyl-[acp] <=> (3R)-3-Hydroxydodecanoyl-[acyl-carrier protein]. (3R)-3-Hydroxydodecanoyl-[acyl-carrier protein] + NADP+ <=> 3-Oxododecanoyl-[acp] + NADPH + H+ (R04964, EC 1.1.1.100). Catalysed by 3-oxoacyl-[acyl-carrier protein] reductase: BWR18_00165, BWR18_05165, BWR18_08630, BWR18_10235, fabG.
19) (3R)-3-Hydroxydodecanoyl-[acyl-carrier protein] <=> trans-Dodec-2-enoyl-[acp]. (3R)-3-Hydroxydodecanoyl-[acyl-carrier protein] <=> trans-Dodec-2-enoyl-[acp] + H2O (R04965, EC 4.2.1.59). Catalysed by 3-hydroxyacyl-[acyl-carrier protein] dehydratase / trans-2-decenoyl-[acyl-carrier protein] isomerase: BWR18_03405; 3-hydroxyacyl-[acyl-carrier-protein] dehydratase: BWR18_06175.
20) trans-Dodec-2-enoyl-[acp] <=> Dodecanoyl-[acyl-carrier protein]. Dodecanoyl-[acyl-carrier protein] + NAD+ <=> trans-Dodec-2-enoyl-[acp] + NADH + H+ (R04724, EC 1.3.1.9). Catalysed by enoyl-[acyl-carrier protein] reductase I: BWR18_03395, BWR18_08260, BWR18_19545. Alternatively: Dodecanoyl-[acyl-carrier protein] + NADP+ <=> trans-Dodec-2-enoyl-[acp] + NADPH + H+ (R04725, EC 1.3.1.10). Catalysed by enoyl-[acyl-carrier protein] reductase I: BWR18_03395, BWR18_08260, BWR18_19545.
21) Dodecanoyl-[acyl-carrier protein] + Malonyl-[acyl-carrier protein] <=> 3-Oxotetradecanoyl-[acp]. Dodecanoyl-[acyl-carrier protein] + Malonyl-[acyl-carrier protein] <=> 3-Oxotetradecanoyl-[acp] + CO2 + Acyl-carrier protein (R04726, EC 2.3.1.179, 2.3.1.41). Catalysed by 3-oxoacyl-[acyl-carrier-protein] synthase I: BWR18_03400; 3-oxoacyl-[acyl-carrier-protein] synthase II: BWR18_05180.
22) 3-Oxotetradecanoyl-[acp] <=> (3R)-3-Hydroxytetradecanoyl-[acyl-carrier protein]. (3R)-3-Hydroxytetradecanoyl-[acyl-carrier protein] + NADP+ <=> 3-Oxotetradecanoyl-[acp] + NADPH + H+ (R04566, EC 1.1.1.100). Catalysed by 3-oxoacyl-[acyl-carrier protein] reductase: BWR18_00165, BWR18_05165, BWR18_08630, BWR18_10235, fabG.
23) (3R)-3-Hydroxytetradecanoyl-[acyl-carrier protein] <=> trans-Tetradec-2-enoyl-[acp]. (3R)-3-Hydroxytetradecanoyl-[acyl-carrier protein] <=> trans-Tetradec-2-enoyl-[acp] + H2O (R04568, EC 4.2.1.59). Catalysed by 3-hydroxyacyl-[acyl-carrier protein] dehydratase / trans-2-decenoyl-[acyl-carrier protein] isomerase: BWR18_03405; 3-hydroxyacyl-[acyl-carrier-protein] dehydratase: BWR18_06175.
24) trans-Tetradec-2-enoyl-[acp] <=> Tetradecanoyl-[acp]. Tetradecanoyl-[acp] + NAD+ <=> trans-Tetradec-2-enoyl-[acp] + NADH + H+ (R04966, EC 1.3.1.9). Catalysed by enoyl-[acyl-carrier protein] reductase I: BWR18_03395, BWR18_08260, BWR18_19545. Alternatively: Tetradecanoyl-[acp] + NADP+ <=> trans-Tetradec-2-enoyl-[acp] + NADPH + H+ (R04967, EC 1.3.1.10). Catalysed by enoyl-[acyl-carrier protein] reductase I: BWR18_03395, BWR18_08260, BWR18_19545.
25) Tetradecanoyl-[acp] + Malonyl-[acyl-carrier protein] <=> 3-Oxohexadecanoyl-[acp]. Tetradecanoyl-[acp] + Malonyl-[acyl-carrier protein] <=> 3-Oxohexadecanoyl-[acp] + CO2 + Acyl-carrier protein (R04968, EC 2.3.1.179, 2.3.1.41). Catalysed by 3-oxoacyl-[acyl-carrier-protein] synthase I: BWR18_03400; 3-oxoacyl-[acyl-carrier-protein] synthase II: BWR18_05180.
26) 3-Oxohexadecanoyl-[acp] <=> (3R)-3-Hydroxypalmitoyl-[acyl-carrier protein]. (3R)-3-Hydroxypalmitoyl-[acyl-carrier protein] + NADP+ <=> 3-Oxohexadecanoyl-[acp] + NADPH + H+ (R04543, EC 1.1.1.100). Catalysed by 3-oxoacyl-[acyl-carrier protein] reductase: BWR18_00165, BWR18_05165, BWR18_08630, BWR18_10235, fabG.
27) (3R)-3-Hydroxypalmitoyl-[acyl-carrier protein] <=> trans-Hexadec-2-enoyl-[acp]. (3R)-3-Hydroxypalmitoyl-[acyl-carrier protein] <=> trans-Hexadec-2-enoyl-[acp] + H2O (R04544, EC 4.2.1.59). Catalysed by 3-hydroxyacyl-[acyl-carrier protein] dehydratase / trans-2-decenoyl-[acyl-carrier protein] isomerase: BWR18_03405; 3-hydroxyacyl-[acyl-carrier-protein] dehydratase: BWR18_06175.
28) trans-Hexadec-2-enoyl-[acp] <=> Hexadecanoyl-[acp]. Hexadecanoyl-[acp] + NAD+ <=> trans-Hexadec-2-enoyl-[acp] + NADH + H+ (R04969, EC 1.3.1.9). Catalysed by enoyl-[acyl-carrier protein] reductase I: BWR18_03395, BWR18_08260, BWR18_19545. Alternatively: Hexadecanoyl-[acp] + NADP+ <=> trans-Hexadec-2-enoyl-[acp] + NADPH + H+ (R04970, EC 1.3.1.10). Catalysed by enoyl-[acyl-carrier protein] reductase I: BWR18_03395, BWR18_08260, BWR18_19545.

beta-Oxidation (module M00087, complete in this genome)
1) Palmitoyl-CoA <=> trans-Hexadec-2-enoyl-CoA. Palmitoyl-CoA + FAD <=> trans-Hexadec-2-enoyl-CoA + FADH2 (R01279, EC 1.3.8.7, 1.3.8.8). Catalysed by acyl-CoA dehydrogenase: BWR18_00725, BWR18_10885, BWR18_13915; long-chain-acyl-CoA dehydrogenase: BWR18_03160.
2) trans-Hexadec-2-enoyl-CoA <=> (S)-3-Hydroxyhexadecanoyl-CoA. (S)-3-Hydroxyhexadecanoyl-CoA <=> trans-Hexadec-2-enoyl-CoA + H2O (R04738, EC 4.2.1.17). Catalysed by 3-hydroxyacyl-CoA dehydrogenase / enoyl-CoA hydratase / 3-hydroxybutyryl-CoA epimerase: BWR18_03145.
3) (S)-3-Hydroxyhexadecanoyl-CoA <=> 3-Oxopalmitoyl-CoA. (S)-3-Hydroxyhexadecanoyl-CoA + NAD+ <=> 3-Oxopalmitoyl-CoA + NADH + H+ (R04737, EC 1.1.1.35). Catalysed by 3-hydroxyacyl-CoA dehydrogenase / enoyl-CoA hydratase / 3-hydroxybutyryl-CoA epimerase: BWR18_03145; 3-hydroxyacyl-CoA dehydrogenase: BWR18_00470.
4) 3-Oxopalmitoyl-CoA <=> Tetradecanoyl-CoA + Acetyl-CoA. Reaction R03991. No gene is listed for this step.
5) Tetradecanoyl-CoA <=> trans-Tetradec-2-enoyl-CoA. Tetradecanoyl-CoA + FAD <=> trans-Tetradec-2-enoyl-CoA + FADH2 (R03990, EC 1.3.8.7, 1.3.8.8). Catalysed by acyl-CoA dehydrogenase: BWR18_00725, BWR18_10885, BWR18_13915; long-chain-acyl-CoA dehydrogenase: BWR18_03160.
6) trans-Tetradec-2-enoyl-CoA <=> (S)-3-Hydroxytetradecanoyl-CoA. (S)-3-Hydroxytetradecanoyl-CoA <=> trans-Tetradec-2-enoyl-CoA + H2O (R04740, EC 4.2.1.17). Catalysed by 3-hydroxyacyl-CoA dehydrogenase / enoyl-CoA hydratase / 3-hydroxybutyryl-CoA epimerase: BWR18_03145.
7) (S)-3-Hydroxytetradecanoyl-CoA <=> 3-Oxotetradecanoyl-CoA. (S)-3-Hydroxytetradecanoyl-CoA + NAD+ <=> 3-Oxotetradecanoyl-CoA + NADH (R04739, EC 1.1.1.35). Catalysed by 3-hydroxyacyl-CoA dehydrogenase / enoyl-CoA hydratase / 3-hydroxybutyryl-CoA epimerase: BWR18_03145; 3-hydroxyacyl-CoA dehydrogenase: BWR18_00470.
8) 3-Oxotetradecanoyl-CoA <=> Lauroyl-CoA + Acetyl-CoA. Reaction R03858. No gene is listed for this step.
9) Lauroyl-CoA <=> 2-trans-Dodecenoyl-CoA. Lauroyl-CoA + FAD <=> 2-trans-Dodecenoyl-CoA + FADH2 (R03857, EC 1.3.8.7, 1.3.8.8). Catalysed by acyl-CoA dehydrogenase: BWR18_00725, BWR18_10885, BWR18_13915; long-chain-acyl-CoA dehydrogenase: BWR18_03160.
10) 2-trans-Dodecenoyl-CoA <=> (S)-3-Hydroxydodecanoyl-CoA. (S)-3-Hydroxydodecanoyl-CoA <=> 2-trans-Dodecenoyl-CoA + H2O (R04170, EC 4.2.1.17). Catalysed by 3-hydroxyacyl-CoA dehydrogenase / enoyl-CoA hydratase / 3-hydroxybutyryl-CoA epimerase: BWR18_03145.
11) (S)-3-Hydroxydodecanoyl-CoA <=> 3-Oxododecanoyl-CoA. (S)-3-Hydroxydodecanoyl-CoA + NAD+ <=> 3-Oxododecanoyl-CoA + NADH + H+ (R04741, EC 1.1.1.35). Catalysed by 3-hydroxyacyl-CoA dehydrogenase / enoyl-CoA hydratase / 3-hydroxybutyryl-CoA epimerase: BWR18_03145; 3-hydroxyacyl-CoA dehydrogenase: BWR18_00470.
12) 3-Oxododecanoyl-CoA <=> Decanoyl-CoA + Acetyl-CoA. Reaction R04742. No gene is listed for this step.
13) Decanoyl-CoA <=> trans-Dec-2-enoyl-CoA. Decanoyl-CoA + FAD <=> trans-Dec-2-enoyl-CoA + FADH2 (R04754, EC 1.3.8.7, 1.3.8.8). Catalysed by acyl-CoA dehydrogenase: BWR18_00725, BWR18_10885, BWR18_13915; long-chain-acyl-CoA dehydrogenase: BWR18_03160.
14) trans-Dec-2-enoyl-CoA <=> (S)-Hydroxydecanoyl-CoA. (S)-Hydroxydecanoyl-CoA <=> trans-Dec-2-enoyl-CoA + H2O (R04744, EC 4.2.1.17). Catalysed by 3-hydroxyacyl-CoA dehydrogenase / enoyl-CoA hydratase / 3-hydroxybutyryl-CoA epimerase: BWR18_03145.
15) (S)-Hydroxydecanoyl-CoA <=> 3-Oxodecanoyl-CoA. (S)-Hydroxydecanoyl-CoA + NAD+ <=> 3-Oxodecanoyl-CoA + NADH + H+ (R04743, EC 1.1.1.35). Catalysed by 3-hydroxyacyl-CoA dehydrogenase: BWR18_00470.
16) 3-Oxodecanoyl-CoA <=> Octanoyl-CoA + Acetyl-CoA. Reaction R03778. No gene is listed for this step.
17) Octanoyl-CoA <=> trans-Oct-2-enoyl-CoA. Octanoyl-CoA + FAD <=> trans-Oct-2-enoyl-CoA + FADH2 (R03777, EC 1.3.8.7, 1.3.8.8). Catalysed by acyl-CoA dehydrogenase: BWR18_00725, BWR18_10885, BWR18_13915; long-chain-acyl-CoA dehydrogenase: BWR18_03160.
18) trans-Oct-2-enoyl-CoA <=> (S)-3-Hydroxyoctanoyl-CoA. (S)-3-Hydroxyoctanoyl-CoA <=> trans-Oct-2-enoyl-CoA + H2O (R04746, EC 4.2.1.17). Catalysed by 3-hydroxyacyl-CoA dehydrogenase / enoyl-CoA hydratase / 3-hydroxybutyryl-CoA epimerase: BWR18_03145.
19) (S)-3-Hydroxyoctanoyl-CoA <=> 3-Oxooctanoyl-CoA. (S)-3-Hydroxyoctanoyl-CoA + NAD+ <=> 3-Oxooctanoyl-CoA + NADH + H+ (R04745, EC 1.1.1.35). Catalysed by 3-hydroxyacyl-CoA dehydrogenase / enoyl-CoA hydratase / 3-hydroxybutyryl-CoA epimerase: BWR18_03145; 3-hydroxyacyl-CoA dehydrogenase: BWR18_00470.
20) 3-Oxooctanoyl-CoA <=> Hexanoyl-CoA + Acetyl-CoA. Reaction R04747. No gene is listed for this step.
21) Hexanoyl-CoA <=> trans-Hex-2-enoyl-CoA. Hexanoyl-CoA + FAD <=> trans-Hex-2-enoyl-CoA + FADH2 (R04751, EC 1.3.8.7, 1.3.8.8). Catalysed by acyl-CoA dehydrogenase: BWR18_00725, BWR18_10885, BWR18_13915; long-chain-acyl-CoA dehydrogenase: BWR18_03160.
22) trans-Hex-2-enoyl-CoA <=> (S)-Hydroxyhexanoyl-CoA. (S)-Hydroxyhexanoyl-CoA <=> trans-Hex-2-enoyl-CoA + H2O (R04749, EC 4.2.1.17). Catalysed by 3-hydroxyacyl-CoA dehydrogenase / enoyl-CoA hydratase / 3-hydroxybutyryl-CoA epimerase: BWR18_03145.
23) (S)-Hydroxyhexanoyl-CoA <=> 3-Oxohexanoyl-CoA. (S)-Hydroxyhexanoyl-CoA + NAD+ <=> 3-Oxohexanoyl-CoA + NADH + H+ (R04748, EC 1.1.1.35). Catalysed by 3-hydroxyacyl-CoA dehydrogenase / enoyl-CoA hydratase / 3-hydroxybutyryl-CoA epimerase: BWR18_03145; 3-hydroxyacyl-CoA dehydrogenase: BWR18_00470.
24) 3-Oxohexanoyl-CoA <=> Butanoyl-CoA + Acetyl-CoA. Acetyl-CoA + Butanoyl-CoA <=> CoA + 3-Oxohexanoyl-CoA (R01177, EC 2.3.1.9). Catalysed by acetyl-CoA C-acetyltransferase: BWR18_03150, BWR18_07125, BWR18_11730, BWR18_16275, BWR18_17890.
25) Butanoyl-CoA <=> Crotonoyl-CoA. Butanoyl-CoA + FAD <=> FADH2 + Crotonoyl-CoA (R01175, EC 1.3.8.7). Catalysed by acyl-CoA dehydrogenase: BWR18_00725, BWR18_10885, BWR18_13915.
26) Crotonoyl-CoA <=> (S)-3-Hydroxybutanoyl-CoA. (S)-3-Hydroxybutanoyl-CoA <=> Crotonoyl-CoA + H2O (R03026, EC 4.2.1.150, 4.2.1.17). Catalysed by short-chain-enoyl-CoA hydratase: BWR18_16295; 3-hydroxyacyl-CoA dehydrogenase / enoyl-CoA hydratase / 3-hydroxybutyryl-CoA epimerase: BWR18_03145.
27) (S)-3-Hydroxybutanoyl-CoA <=> Acetoacetyl-CoA. (S)-3-Hydroxybutanoyl-CoA + NAD+ <=> Acetoacetyl-CoA + NADH + H+ (R01975, EC 1.1.1.35). Catalysed by 3-hydroxyacyl-CoA dehydrogenase / enoyl-CoA hydratase / 3-hydroxybutyryl-CoA epimerase: BWR18_03145; 3-hydroxyacyl-CoA dehydrogenase: BWR18_00470.
28) Acetoacetyl-CoA <=> Acetyl-CoA. 2 Acetyl-CoA <=> CoA + Acetoacetyl-CoA (R00238, EC 2.3.1.9). Catalysed by acetyl-CoA C-acetyltransferase: BWR18_03150, BWR18_07125, BWR18_11730, BWR18_16275, BWR18_17890.

Ethylmalonyl pathway (module M00373, complete in this genome)
1) Acetyl-CoA <=> Acetoacetyl-CoA. Reaction R00238 (BWR18_03150, BWR18_07125, BWR18_11730, BWR18_16275, BWR18_17890), as in step 28 of module M00087.
2) Acetoacetyl-CoA <=> (R)-3-Hydroxybutanoyl-CoA. (R)-3-Hydroxybutanoyl-CoA + NADP+ <=> Acetoacetyl-CoA + NADPH + H+ (R01977, EC 1.1.1.36). Catalysed by acetoacetyl-CoA reductase: BWR18_11735.
3) (R)-3-Hydroxybutanoyl-CoA <=> Crotonoyl-CoA. (R)-3-Hydroxybutanoyl-CoA <=> Crotonoyl-CoA + H2O (R03027, EC 4.2.1.55). Catalysed by 3-hydroxybutyryl-CoA dehydratase: BWR18_11555.
4) Crotonoyl-CoA <=> (2S)-Ethylmalonyl-CoA. (2S)-Ethylmalonyl-CoA + NADP+ <=> Crotonoyl-CoA + CO2 + NADPH + H+ (R09291, EC 1.3.1.85). Catalysed by crotonyl-CoA carboxylase/reductase: BWR18_01125.
5) (2S)-Ethylmalonyl-CoA <=> (2R)-Ethylmalonyl-CoA (R09979, EC 5.1.99.1). Catalysed by methylmalonyl-CoA/ethylmalonyl-CoA epimerase: BWR18_18665.
6) (2R)-Ethylmalonyl-CoA <=> (2S)-Methylsuccinyl-CoA (R09292, EC 5.4.99.63). Catalysed by ethylmalonyl-CoA mutase: BWR18_01110.
7) (2S)-Methylsuccinyl-CoA <=> 2-Methylfumaryl-CoA. (2S)-Methylsuccinyl-CoA + Electron-transferring flavoprotein <=> 2-Methylfumaryl-CoA + Reduced electron-transferring flavoprotein (R09293, EC 1.3.8.12). Catalysed by (2S)-methylsuccinyl-CoA dehydrogenase: BWR18_13585.
8) 2-Methylfumaryl-CoA <=> L-erythro-3-Methylmalyl-CoA. L-erythro-3-Methylmalyl-CoA <=> 2-Methylfumaryl-CoA + H2O (R05076, EC 4.2.1.148). Catalysed by 2-methylfumaryl-CoA hydratase: BWR18_01040.
9) L-erythro-3-Methylmalyl-CoA <=> Propanoyl-CoA + Glyoxylate. Propanoyl-CoA + Glyoxylate <=> L-erythro-3-Methylmalyl-CoA (R00934, EC 4.1.3.24). Catalysed by malyl-CoA/(S)-citramalyl-CoA lyase: BWR18_14535.
10) Glyoxylate <=> L-Malyl-CoA. L-Malyl-CoA <=> Acetyl-CoA + Glyoxylate (R00473, EC 4.1.3.24). Catalysed by malyl-CoA/(S)-citramalyl-CoA lyase: BWR18_14535.
11) L-Malyl-CoA <=> (S)-Malate. L-Malyl-CoA + H2O <=> (S)-Malate + CoA (R10612, EC 3.1.2.30). Catalysed by (3S)-malyl-CoA thioesterase: BWR18_01025.
12) From the product of step 9: Propanoyl-CoA <=> (S)-Methylmalonyl-CoA. ATP + Propanoyl-CoA + HCO3- <=> ADP + Orthophosphate + (S)-Methylmalonyl-CoA (R01859, EC 6.4.1.3). Catalysed by propionyl-CoA carboxylase alpha subunit: BWR18_04220; propionyl-CoA carboxylase beta subunit: BWR18_04185.
13) (S)-Methylmalonyl-CoA <=> (R)-Methylmalonyl-CoA. (R)-Methylmalonyl-CoA <=> (S)-Methylmalonyl-CoA (R02765, EC 5.1.99.1). Catalysed by methylmalonyl-CoA/ethylmalonyl-CoA epimerase: BWR18_18665.
14) (R)-Methylmalonyl-CoA <=> Succinyl-CoA (R00833, EC 5.4.99.2). Catalysed by methylmalonyl-CoA mutase: BWR18_04240.

Pentose phosphate pathway (Pentose phosphate cycle) (module M00004, complete in this genome)
1) beta-D-Glucose 6-phosphate <=> D-Glucono-1,5-lactone 6-phosphate. beta-D-Glucose 6-phosphate + NADP+ <=> D-Glucono-1,5-lactone 6-phosphate + NADPH + H+ (R02736, EC 1.1.1.363, 1.1.1.49). Catalysed by glucose-6-phosphate 1-dehydrogenase: BWR18_07575. Alternatively: beta-D-Glucose 6-phosphate + NAD+ <=> D-Glucono-1,5-lactone 6-phosphate + NADH + H+ (R10907, EC 1.1.1.363). Catalysed by glucose-6-phosphate 1-dehydrogenase: BWR18_07575.
2) D-Glucono-1,5-lactone 6-phosphate <=> 6-Phospho-D-gluconate. D-Glucono-1,5-lactone 6-phosphate + H2O <=> 6-Phospho-D-gluconate (R02035, EC 3.1.1.31). Catalysed by 6-phosphogluconolactonase: BWR18_07570.
3) 6-Phospho-D-gluconate <=> D-Ribulose 5-phosphate. 6-Phospho-D-gluconate + NADP+ <=> D-Ribulose 5-phosphate + CO2 + NADPH + H+ (R01528, EC 1.1.1.44). Catalysed by 6-phosphogluconate dehydrogenase: BWR18_19905. Alternatively: 6-Phospho-D-gluconate + NAD+ <=> D-Ribulose 5-phosphate + CO2 + NADH + H+ (R10221, EC 1.1.1.343). Catalysed by 6-phosphogluconate dehydrogenase: BWR18_19905.
4) D-Ribulose 5-phosphate <=> D-Xylulose 5-phosphate (R01529, EC 5.1.3.1). Catalysed by ribulose-phosphate 3-epimerase: BWR18_00495.
5) From the product of step 3: D-Ribulose 5-phosphate <=> D-Ribose 5-phosphate. D-Ribose 5-phosphate <=> D-Ribulose 5-phosphate (R01056, EC 5.3.1.6). Catalysed by ribose 5-phosphate isomerase A: BWR18_04770; ribose 5-phosphate isomerase B: BWR18_14935.
6) D-Ribose 5-phosphate + D-Xylulose 5-phosphate <=> Sedoheptulose 7-phosphate + D-Glyceraldehyde 3-phosphate. Sedoheptulose 7-phosphate + D-Glyceraldehyde 3-phosphate <=> D-Ribose 5-phosphate + D-Xylulose 5-phosphate (R01641, EC 2.2.1.1). Catalysed by transketolase: BWR18_05465.
7) Sedoheptulose 7-phosphate + D-Glyceraldehyde 3-phosphate <=> D-Erythrose 4-phosphate + D-Fructose 6-phosphate (R08575, EC 2.2.1.2). Catalysed by transaldolase: BWR18_10825.
8) D-Erythrose 4-phosphate + D-Xylulose 5-phosphate <=> D-Fructose 6-phosphate + D-Glyceraldehyde 3-phosphate. D-Fructose 6-phosphate + D-Glyceraldehyde 3-phosphate <=> D-Erythrose 4-phosphate + D-Xylulose 5-phosphate (R01067, EC 2.2.1.1). Catalysed by transketolase: BWR18_05465.
9) D-Fructose 6-phosphate <=> alpha-D-Glucose 6-phosphate. alpha-D-Glucose 6-phosphate <=> D-Fructose 6-phosphate (R13199, EC 5.3.1.9). Catalysed by glucose-6-phosphate isomerase: BWR18_07565.
10) alpha-D-Glucose 6-phosphate <=> beta-D-Glucose 6-phosphate (R02739, EC 5.3.1.9). Catalysed by glucose-6-phosphate isomerase: BWR18_07565.

Valine/isoleucine biosynthesis, pyruvate => valine / 2-oxobutanoate => isoleucine (module M00019, complete in this genome)
1) Pyruvate <=> (S)-2-Acetolactate. (S)-2-Acetolactate + CO2 <=> 2 Pyruvate (R00226, EC 2.2.1.6). Catalysed by acetolactate synthase I/II/III large subunit: BWR18_01355, BWR18_05850; acetolactate synthase I/III small subunit: BWR18_05845.
2) (S)-2-Acetolactate <=> 3-Hydroxy-3-methyl-2-oxobutanoic acid (R05071, EC 1.1.1.86). Catalysed by ketol-acid reductoisomerase: BWR18_04985.
3) 3-Hydroxy-3-methyl-2-oxobutanoic acid => (R)-2,3-Dihydroxy-3-methylbutanoate. (R)-2,3-Dihydroxy-3-methylbutanoate + NADP+ <=> 3-Hydroxy-3-methyl-2-oxobutanoic acid + NADPH + H+ (R04440, EC 1.1.1.86). Catalysed by ketol-acid reductoisomerase: BWR18_04985.
  Alternative to steps 2-3: (S)-2-Acetolactate => (R)-2,3-Dihydroxy-3-methylbutanoate. (R)-2,3-Dihydroxy-3-methylbutanoate + NADP+ <=> (S)-2-Acetolactate + NADPH + H+ (R04439, EC 1.1.1.86). Catalysed by ketol-acid reductoisomerase: BWR18_04985.
4) (R)-2,3-Dihydroxy-3-methylbutanoate <=> 3-Methyl-2-oxobutanoic acid. (R)-2,3-Dihydroxy-3-methylbutanoate <=> 3-Methyl-2-oxobutanoic acid + H2O (R04441, EC 4.2.1.9). Catalysed by dihydroxy-acid dehydratase: BWR18_17050.
5) 3-Methyl-2-oxobutanoic acid <=> L-Valine. L-Valine + 2-Oxoglutarate <=> 3-Methyl-2-oxobutanoic acid + L-Glutamate (R01214, EC 2.6.1.42). Catalysed by branched-chain amino acid aminotransferase: BWR18_01215, BWR18_06415, BWR18_16115.
6) New starting compound: 2-Oxobutanoate <=> (S)-2-Aceto-2-hydroxybutanoate. Pyruvate + 2-Oxobutanoate <=> (S)-2-Aceto-2-hydroxybutanoate + CO2 (R08648, EC 2.2.1.6). Catalysed by acetolactate synthase I/II/III large subunit: BWR18_01355, BWR18_05850; acetolactate synthase I/III small subunit: BWR18_05845.
7) (S)-2-Aceto-2-hydroxybutanoate <=> (R)-3-Hydroxy-3-methyl-2-oxopentanoate (R05069, EC 1.1.1.86). Catalysed by ketol-acid reductoisomerase: BWR18_04985.
8) (R)-3-Hydroxy-3-methyl-2-oxopentanoate => (R)-2,3-Dihydroxy-3-methylpentanoate. (R)-2,3-Dihydroxy-3-methylpentanoate + NADP+ <=> (R)-3-Hydroxy-3-methyl-2-oxopentanoate + NADPH + H+ (R05068, EC 1.1.1.86). Catalysed by ketol-acid reductoisomerase: BWR18_04985.
9) (R)-2,3-Dihydroxy-3-methylpentanoate <=> (S)-3-Methyl-2-oxopentanoic acid. (R)-2,3-Dihydroxy-3-methylpentanoate <=> (S)-3-Methyl-2-oxopentanoic acid + H2O (R05070, EC 4.2.1.9). Catalysed by dihydroxy-acid dehydratase: BWR18_17050.
10) (S)-3-Methyl-2-oxopentanoic acid <=> L-Isoleucine. L-Isoleucine + 2-Oxoglutarate <=> (S)-3-Methyl-2-oxopentanoic acid + L-Glutamate (R02199, EC 2.6.1.42). Catalysed by branched-chain amino acid aminotransferase: BWR18_01215, BWR18_06415, BWR18_16115.

De novo purine biosynthesis, PRPP + glutamine => IMP (module M00048, complete in this genome)
1) 5-Phospho-alpha-D-ribose 1-diphosphate + L-Glutamine <=> 5-Phosphoribosylamine. 5-Phosphoribosylamine + Diphosphate + L-Glutamate <=> L-Glutamine + 5-Phospho-alpha-D-ribose 1-diphosphate + H2O (R01072, EC 2.4.2.14). Catalysed by amidophosphoribosyltransferase: BWR18_08530.
2) 5-Phosphoribosylamine <=> 5'-Phosphoribosylglycinamide. ATP + 5-Phosphoribosylamine + Glycine <=> ADP + Orthophosphate + 5'-Phosphoribosylglycinamide (R04144, EC 6.3.4.13). Catalysed by phosphoribosylamine---glycine ligase: BWR18_04825.
3) 5'-Phosphoribosylglycinamide <=> 5'-Phosphoribosyl-N-formylglycinamide. 10-Formyltetrahydrofolate + 5'-Phosphoribosylglycinamide <=> Tetrahydrofolate + 5'-Phosphoribosyl-N-formylglycinamide (R04325, EC 2.1.2.2). Catalysed by phosphoribosylglycinamide formyltransferase 1: BWR18_06575.
4) 5'-Phosphoribosyl-N-formylglycinamide <=> 2-(Formamido)-N1-(5'-phosphoribosyl)acetamidine. ATP + 5'-Phosphoribosyl-N-formylglycinamide + L-Glutamine + H2O <=> ADP + Orthophosphate + 2-(Formamido)-N1-(5'-phosphoribosyl)acetamidine + L-Glutamate (R04463, EC 6.3.5.3). Catalysed by phosphoribosylformylglycinamidine synthase subunit PurS: BWR18_06635; phosphoribosylformylglycinamidine synthase subunit PurQ / glutaminase: BWR18_06640; phosphoribosylformylglycinamidine synthase subunit PurL: BWR18_08430.
5) 2-(Formamido)-N1-(5'-phosphoribosyl)acetamidine <=> Aminoimidazole ribotide. ATP + 2-(Formamido)-N1-(5'-phosphoribosyl)acetamidine <=> ADP + Orthophosphate + Aminoimidazole ribotide (R04208, EC 6.3.3.1). Catalysed by phosphoribosylformylglycinamidine cyclo-ligase: BWR18_06570.
6) Aminoimidazole ribotide <=> 5-Carboxyamino-1-(5-phospho-D-ribosyl)imidazole. ATP + Aminoimidazole ribotide + HCO3- <=> ADP + Orthophosphate + 5-Carboxyamino-1-(5-phospho-D-ribosyl)imidazole (R07404, EC 6.3.4.18). Catalysed by 5-(carboxyamino)imidazole ribonucleotide synthase: BWR18_11475.
7) 5-Carboxyamino-1-(5-phospho-D-ribosyl)imidazole <=> 1-(5-Phospho-D-ribosyl)-5-amino-4-imidazolecarboxylate (R07405, EC 5.4.99.18). Catalysed by 5-(carboxyamino)imidazole ribonucleotide mutase: BWR18_11470.
8) 1-(5-Phospho-D-ribosyl)-5-amino-4-imidazolecarboxylate <=> 1-(5'-Phosphoribosyl)-5-amino-4-(N-succinocarboxamide)-imidazole. ATP + 1-(5-Phospho-D-ribosyl)-5-amino-4-imidazolecarboxylate + L-Aspartate <=> ADP + Orthophosphate + 1-(5'-Phosphoribosyl)-5-amino-4-(N-succinocarboxamide)-imidazole (R04591, EC 6.3.2.6). Catalysed by phosphoribosylaminoimidazole-succinocarboxamide synthase: BWR18_06630.
9) 1-(5'-Phosphoribosyl)-5-amino-4-(N-succinocarboxamide)-imidazole <=> 1-(5'-Phosphoribosyl)-5-amino-4-imidazolecarboxamide. 1-(5'-Phosphoribosyl)-5-amino-4-(N-succinocarboxamide)-imidazole <=> Fumarate + 1-(5'-Phosphoribosyl)-5-amino-4-imidazolecarboxamide (R04559, EC 4.3.2.2). Catalysed by adenylosuccinate lyase: BWR18_02205.
10) 1-(5'-Phosphoribosyl)-5-amino-4-imidazolecarboxamide <=> 1-(5'-Phosphoribosyl)-5-formamido-4-imidazolecarboxamide. 10-Formyltetrahydrofolate + 1-(5'-Phosphoribosyl)-5-amino-4-imidazolecarboxamide <=> Tetrahydrofolate + 1-(5'-Phosphoribosyl)-5-formamido-4-imidazolecarboxamide (R04560, EC 2.1.2.3). Catalysed by phosphoribosylaminoimidazolecarboxamide formyltransferase / IMP cyclohydrolase: BWR18_18040.
11) 1-(5'-Phosphoribosyl)-5-formamido-4-imidazolecarboxamide <=> IMP. IMP + H2O <=> 1-(5'-Phosphoribosyl)-5-formamido-4-imidazolecarboxamide (R01127, EC 3.5.4.10). Catalysed by phosphoribosylaminoimidazolecarboxamide formyltransferase / IMP cyclohydrolase: BWR18_18040.

Cobalamin biosynthesis, aerobic, uroporphyrinogen III => precorrin 2 => cobyrinate a,c-diamide (module M00925, complete in this genome)
1) Uroporphyrinogen III <=> Precorrin 2. 2 S-Adenosyl-L-methionine + Uroporphyrinogen III <=> 2 S-Adenosyl-L-homocysteine + Precorrin 2 (R03194, EC 2.1.1.107). Catalysed by uroporphyrin-III C-methyltransferase / precorrin-2 dehydrogenase / sirohydrochlorin ferrochelatase: BWR18_05575, BWR18_12295; uroporphyrin-III C-methyltransferase: BWR18_10995.
2) Precorrin 2 <=> Precorrin 3A. S-Adenosyl-L-methionine + Precorrin 2 <=> S-Adenosyl-L-homocysteine + Precorrin 3A + H+ (R03948, EC 2.1.1.130). Catalysed by precorrin-2/cobalt-factor-2 C20-methyltransferase: BWR18_10960.
3) Precorrin 3A <=> Precorrin 3B. Precorrin 3A + Oxygen + NADH + H+ <=> Precorrin 3B + NAD+ + H2O (R05217, EC 1.14.13.83). Catalysed by precorrin-3B synthase: BWR18_10950.
4) Precorrin 3B <=> Precorrin 4. S-Adenosyl-L-methionine + Precorrin 3B <=> S-Adenosyl-L-homocysteine + Precorrin 4 (R05180, EC 2.1.1.131). Catalysed by precorrin-3B C17-methyltransferase / cobalt-factor III methyltransferase: BWR18_10965.
5) Precorrin 4 <=> Precorrin 5. S-Adenosyl-L-methionine + Precorrin 4 <=> S-Adenosyl-L-homocysteine + Precorrin 5 (R05181, EC 2.1.1.133). Catalysed by precorrin-4/cobalt-precorrin-4 C11-methyltransferase: BWR18_10985.
6) Precorrin 5 <=> Precorrin 6X. Precorrin 6X + Acetate + S-Adenosyl-L-homocysteine <=> Precorrin 5 + S-Adenosyl-L-methionine + H2O (R05219, EC 2.1.1.152). Catalysed by precorrin-6A synthase: BWR18_11005.
7) Precorrin 6X <=> Precorrin 6Y. Precorrin 6Y + NADP+ <=> Precorrin 6X + NADPH + H+ (R05150, EC 1.3.1.54). Catalysed by precorrin-6A/cobalt-precorrin-6A reductase: BWR18_08175, BWR18_10970.
8) Precorrin 6Y <=> Precorrin 8X. 2 S-Adenosyl-L-methionine + Precorrin 6Y <=> 2 S-Adenosyl-L-homocysteine + Precorrin 8X + CO2 (R05149, EC 2.1.1.132). Catalysed by precorrin-6B C5,15-methyltransferase / cobalt-precorrin-6B C5,C15-methyltransferase: BWR18_10975.
9) Precorrin 8X <=> Hydrogenobyrinate (R05177, EC 5.4.99.61). Catalysed by precorrin-8X/cobalt-precorrin-8 methylmutase: cobH (BWR18_10955).
10) Hydrogenobyrinate <=> Hydrogenobyrinate a,c diamide. Hydrogenobyrinate + 2 L-Glutamine + 2 ATP + 2 H2O <=> Hydrogenobyrinate a,c diamide + 2 Orthophosphate + 2 L-Glutamate + 2 ADP (R05224, EC 6.3.5.9). Catalysed by cobyrinic acid a,c-diamide synthase: BWR18_10990.
